Limonene and pinene degradation - Pectobacterium atrosepticum 21A
KEGG pathway pato00903
Organism: Pectobacterium atrosepticum 21A (Prokaryotes > Bacteria > Enterobacteria > Pectobacterium)
Projected from a reference pathway through KEGG orthologs, so not all of it need apply to this organism.
Class: Metabolism > Metabolism of terpenoids and polyketides

[Reactions]
  Limonene-1,2-epoxide => Limonene-1,2-diol. Limonene-1,2-epoxide + H2O <=> Limonene-1,2-diol (R05784, EC 3.3.2.8). Catalysed by limonene-1,2-epoxide hydrolase: GZ59_16210.
  (4S)-Limonene-1,2-epoxide => (1R,2R,4S)-Limonene-1,2-diol. (4S)-Limonene-1,2-epoxide + H2O <=> (1R,2R,4S)-Limonene-1,2-diol (R09387, EC 3.3.2.8). Catalysed by limonene-1,2-epoxide hydrolase: GZ59_16210.
